One subsystem of AGORA2 Escherichia coli P0304816 4, a genome-scale metabolic model of Escherichia coli P0304816 4, version 2.01: 190 reactions and 28 genes (part 1 of 2).

1. 14-methyl-hexa-decanoyl-ACP[acyl-carrier-protein] transferase, EC 2.3.1.180
   14-methyl-hexa-decanoyl-ACP + CoA ⇌ acyl carrier protein + fa12coa,Anteiso-C17:0 CoA Anteisoheptadecanoyl-CoA  (cytosol)
   Genes: ECP03048164_RS07895

2. 2-methylbutanoyl-CoA[acyl-carrier-protein] transferase, EC 2.3.1.180
   2-methylbutanoyl-CoA(4-) + acyl carrier protein ⇌ 2-methylbutanoyl-ACP,2-methylbutyryl-ACP + CoA  (cytosol)
   Genes: ECP03048164_RS07895

3. 12-methyl-tetra-decanoyl-ACP[acyl-carrier-protein] transferase, EC 2.3.1.180
   12-methyl-tetra-decanoyl-ACP + CoA ⇌ acyl carrier protein + fa4coa,Anteiso-C15:0 CoA Anteisopentadecanoyl-CoA  (cytosol)
   Genes: ECP03048164_RS07895

4. 2-methylpropionyl-CoA[acyl-carrier-protein] transferase, EC 2.3.1.180
   acyl carrier protein + isobutyryl-CoA(4-) ⇌ 2-methylpropionyl-ACP,isobutyryl-ACP + CoA  (cytosol)
   Genes: ECP03048164_RS07895

5. 14-methyl-pentadecanoyl-ACP[acyl-carrier-protein] transferase, EC 2.3.1.180
   14-methyl-pentadecanoyl-ACP + CoA ⇌ acyl carrier protein + fa6coa,Iso-C16:0 CoA Isohexadecanoyl-CoA  (cytosol)
   Genes: ECP03048164_RS07895

6. 15-methyl-hexa-decanoyl-ACP[acyl-carrier-protein] transferase, EC 2.3.1.180
   15-methyl-hexa-decanoyl-ACP + CoA ⇌ acyl carrier protein + fa11coa, Iso-C17:0 CoA Isoheptadecanoyl-CoA  (cytosol)
   Genes: ECP03048164_RS07895

7. 13-methyl-tetra-decanoyl-ACP[acyl-carrier-protein] transferase, EC 2.3.1.180
   13-methyl-tetra-decanoyl-ACP + CoA ⇌ acyl carrier protein + fa3coa,Iso-C15:0 CoA Isopentadecanoyl-CoA  (cytosol)
   Genes: ECP03048164_RS07895

8. 12-methyl-tridecanoyl-ACP[acyl-carrier-protein] transferase, EC 2.3.1.180
   12-methyl-tridecanoyl-ACP + CoA ⇌ acyl carrier protein + fa1coa,Iso-C14:0 CoA Isotetradecanoyl-CoA  (cytosol)
   Genes: ECP03048164_RS07895

9. 3-methylbutanoyl-CoA[acyl-carrier-protein] transferase, EC 2.3.1.180
   acyl carrier protein + Isovaleryl-CoA ⇌ 3-methylbutanoyl-ACP,isovaleryl-ACP + CoA  (cytosol)
   Genes: ECP03048164_RS07895

10. hexadecanoyl-ACP[acyl-carrier-protein] transferase, EC 2.3.1.180
   CoA + Palmitoyl-ACP (n-C16:0ACP) ⇌ acyl carrier protein + Palmitoyl-CoA (n-C16:0CoA)  (cytosol)
   Genes: ECP03048164_RS07895

11. stearyl-ACP[acyl-carrier-protein] transferase, EC 2.3.1.180
   CoA + Octadecanoyl-ACP (n-C18:0ACP) ⇌ acyl carrier protein + Stearoyl-CoA (n-C18:0CoA)  (cytosol)
   Genes: ECP03048164_RS07895

12. tetradecanoyl-ACP[acyl-carrier-protein] transferase, EC 2.3.1.180
   CoA + Myristoyl-ACP (n-C14:0ACP) ⇌ acyl carrier protein + Tetradecanoyl-CoA (n-C14:0CoA)  (cytosol)
   Genes: ECP03048164_RS07895

13. myristoyl-1-acylglycerol-3-phosphate O-acyltransferase, EC 2.3.1.51
   1-tetradecanoyl-sn-glycerol 3-phosphate + Tetradecanoyl-CoA (n-C14:0CoA) → CoA + 1,2-ditetradecanoyl-sn-glycerol 3-phosphate  (cytosol)
   Genes: ECP03048164_RS18230

14. CDP-diacylglycerol synthetase (n-C14:0), EC 2.7.7.41
   CTP + H+ + 1,2-ditetradecanoyl-sn-glycerol 3-phosphate → CDP-1,2-ditetradecanoylglycerol + Diphosphate  (cytosol)
   Genes: ECP03048164_RS02710 or ECP03048164_RS09965

15. CDP-Diacylglycerol pyrophostatase (n-C14:0), EC 3.6.1.26
   CDP-1,2-ditetradecanoylglycerol + H2O → CMP + 2 H+ + 1,2-ditetradecanoyl-sn-glycerol 3-phosphate  (cytosol)
   Genes: ECP03048164_RS23090

16. Phosphatidylglycerol synthase (n-C14:0), EC 2.7.8.5
   CDP-1,2-ditetradecanoylglycerol + Glycerol 3-phosphate → CMP + H+ + Phosphatidylglycerophosphate (ditetradecanoyl, n-C14:0)  (cytosol)
   Genes: ECP03048164_RS10825 or ECP03048164_RS09960

17. phosphatidylglycerol phosphate phosphatase (n-C14:0), EC 3.1.3.27
   H2O + Phosphatidylglycerophosphate (ditetradecanoyl, n-C14:0) → Phosphatidylglycerol (ditetradecanoyl, n-C14:0) + phosphate  (cytosol)
   Genes: ECP03048164_RS04080 or ECP03048164_RS09265

18. myristoyl-cardiolipin synthase, EC 2.7.8.-
   2 Phosphatidylglycerol (ditetradecanoyl, n-C14:0) ⇌ cardiolipin (tetratetradecanoyl, n-C14:0) + Glycerol  (cytosol)
   Genes: ECP03048164_RS14785 or ECP03048164_RS09100

19. palmitoyl-cardiolipin synthase, EC 2.7.8.-
   2 Phosphatidylglycerol (dihexadecanoyl, n-C16:0) ⇌ cardiolipin (tetrahexadecanoyl, n-C16:0) + Glycerol  (cytosol)
   Genes: ECP03048164_RS14785 or ECP03048164_RS09100

20. stearoyl-cardiolipin synthase, EC 2.7.8.-
   2 Phosphatidylglycerol (dioctadecanoyl, n-C18:0) ⇌ cardiolipin (tetraoctadecanoyl, n-C18:0) + Glycerol  (cytosol)
   Genes: ECP03048164_RS09100 or ECP03048164_RS14785

21. anteisopentadecanoyl-cardiolipin synthase, EC 2.7.8.-
   2 Phosphatidylglycerol (12-methyl-tetradecanoyl, anteiso-C15) ⇌ cardiolipin (12-methyl-tetradecanoyl, anteiso-C15) + Glycerol  (cytosol)
   Genes: ECP03048164_RS09100 or ECP03048164_RS14785

22. anteisoheptadecanoyl-cardiolipin synthase, EC 2.7.8.-
   2 Phosphatidylglycerol (14-methyl-hexadecanoyl, anteiso-C17) ⇌ cardiolipin (14-methyl-hexadecanoyl, anteiso-C17) + Glycerol  (cytosol)
   Genes: ECP03048164_RS09100 or ECP03048164_RS14785

23. isotetradecanoyl-cardiolipin synthase, EC 2.7.8.-
   2 Phosphatidylglycerol (12-methyltridecanoyl, iso-C14) ⇌ cardiolipin (12-methyl-tridecanoyl, iso-C14) + Glycerol  (cytosol)
   Genes: ECP03048164_RS14785 or ECP03048164_RS09100

24. isopentadecanoyl-cardiolipin synthase, EC 2.7.8.-
   2 Phosphatidylglycerol (13-methyltetradecanoyl, iso-C15) ⇌ cardiolipin (13-methyl-tetradecanoyl, iso-C15) + Glycerol  (cytosol)
   Genes: ECP03048164_RS09100 or ECP03048164_RS14785

25. isohexadecanoyl-cardiolipin synthase, EC 2.7.8.-
   2 Phosphatidylglycerol (14-methylpentadecanoyl, iso-C16) ⇌ cardiolipin (14-methyl-pentadecanoyl, iso-C16) + Glycerol  (cytosol)
   Genes: ECP03048164_RS09100 or ECP03048164_RS14785

26. isoheptadecanoyl-cardiolipin synthase, EC 2.7.8.-
   2 Phosphatidylglycerol (15-methyl-hexadecanoyl, iso-C17) ⇌ cardiolipin (15-methyl-hexadecanoyl, iso-C17) + Glycerol  (cytosol)
   Genes: ECP03048164_RS09100 or ECP03048164_RS14785

27. Glycerol dehydrogenase, EC 1.1.1.6
   Glycerol + NAD+ → glycerone + H+ + NADH  (cytosol)
   Genes: ECP03048164_RS04930 or ECP03048164_RS23270

28. Glycerol Kinase, EC 2.7.1.30
   ATP + Glycerol → ADP + Glycerol 3-phosphate + H+  (cytosol)
   Genes: ECP03048164_RS23130

29. glycerol-3-phosphate acyltransferase (C12:0), EC 2.3.1.15
   Dodecanoyl-ACP (n-C12:0ACP) + Glycerol 3-phosphate → 1-acyl-sn-glycerol 3-phosphate(2-) + acyl carrier protein  (cytosol)
   Genes: ECP03048164_RS23975 or (ECP03048164_RS07885 and ECP03048164_RS18440)

30. 1-tetradecanoyl-sn-glycerol 3-phosphate O-acyltransferase (n-C12:0), EC 2.3.1.51
   1-acyl-sn-glycerol 3-phosphate(2-) + Dodecanoyl-ACP (n-C12:0ACP) → acyl carrier protein + 1,2-didodecanoyl-sn-glycerol 3-phosphate  (cytosol)
   Genes: ECP03048164_RS18230

31. CDP-diacylglycerol synthetase (n-C12:0), EC 2.7.7.41
   CTP + H+ + 1,2-didodecanoyl-sn-glycerol 3-phosphate → CDP-1,2-didodecanoylglycerol + Diphosphate  (cytosol)
   Genes: ECP03048164_RS02710 or ECP03048164_RS09965

32. CDP-Diacylglycerol pyrophostatase (n-C12:0), EC 3.6.1.26
   CDP-1,2-didodecanoylglycerol + H2O → CMP + 2 H+ + 1,2-didodecanoyl-sn-glycerol 3-phosphate  (cytosol)
   Genes: ECP03048164_RS23090

33. Phosphatidylglycerol synthase (n-C12:0), EC 2.7.8.5
   CDP-1,2-didodecanoylglycerol + Glycerol 3-phosphate → CMP + H+ + Phosphatidylglycerophosphate (didodecanoyl, n-C12:0)  (cytosol)
   Genes: ECP03048164_RS09960 or ECP03048164_RS10825

34. phosphatidylglycerol phosphate phosphatase (n-C14:0), EC 3.1.3.27
   H2O + Phosphatidylglycerophosphate (didodecanoyl, n-C12:0) → Phosphatidylglycerol (didodecanoyl, n-C12:0) + phosphate  (cytosol)
   Genes: ECP03048164_RS04080 or ECP03048164_RS09265

35. Phosphatidylserine syntase (n-C12:0), EC 2.7.8.8
   CDP-1,2-didodecanoylglycerol + L-serine → CMP + H+ + phosphatidylserine (didodecanoyl, n-C12:0)  (cytosol)
   Genes: ECP03048164_RS15895

36. Phosphatidylserine decarboxylase (n-C12:0), EC 4.1.1.65
   H+ + phosphatidylserine (didodecanoyl, n-C12:0) → CO2 + phosphatidylethanolamine (didodecanoyl, n-C12:0)  (cytosol)
   Genes: ECP03048164_RS24620

37. Lysophospholipase L1 (2-acylglycerophosphotidate, n-C12:0), EC 3.1.1.5
   1-acyl-sn-glycerol 3-phosphate(2-) + H2O → laurate + Glycerol 3-phosphate + H+  (cytosol)
   Genes: ECP03048164_RS22595

38. glycerol-3-phosphate acyltransferase (C14:0), EC 2.3.1.15
   Glycerol 3-phosphate + Myristoyl-ACP (n-C14:0ACP) → 1-tetradecanoyl-sn-glycerol 3-phosphate + acyl carrier protein  (cytosol)
   Genes: ECP03048164_RS23975 or (ECP03048164_RS07885 and ECP03048164_RS18440)

39. 1-tetradecanoyl-sn-glycerol 3-phosphate O-acyltransferase (n-C14:0), EC 2.3.1.51
   1-tetradecanoyl-sn-glycerol 3-phosphate + Myristoyl-ACP (n-C14:0ACP) → acyl carrier protein + 1,2-ditetradecanoyl-sn-glycerol 3-phosphate  (cytosol)
   Genes: ECP03048164_RS18230

40. Lysophospholipase L1 (2-acylglycerophosphotidate, n-C14:0), EC 3.1.1.5
   1-tetradecanoyl-sn-glycerol 3-phosphate + H2O → Glycerol 3-phosphate + H+ + tetradecanoate (n-C14:0)  (cytosol)
   Genes: ECP03048164_RS22595

41. glycerol-3-phosphate acyltransferase (C14:1), EC 2.3.1.15
   Glycerol 3-phosphate + cis-tetradec-7-enoyl-[acyl-carrier protein] (n-C14:1) → 1-tetradec-7-enoyl-sn-glycerol 3-phosphate + acyl carrier protein  (cytosol)
   Genes: ECP03048164_RS23975 or (ECP03048164_RS18440 and ECP03048164_RS07885)

42. 1-tetradec-7-enoyl-sn-glycerol 3-phosphate O-acyltransferase (n-C14:1), EC 2.3.1.51
   1-tetradec-7-enoyl-sn-glycerol 3-phosphate + cis-tetradec-7-enoyl-[acyl-carrier protein] (n-C14:1) → acyl carrier protein + 1,2-ditetradec-7-enoyl-sn-glycerol 3-phosphate  (cytosol)
   Genes: ECP03048164_RS18230

43. CDP-diacylglycerol synthetase (n-C14:1), EC 2.7.7.41
   CTP + H+ + 1,2-ditetradec-7-enoyl-sn-glycerol 3-phosphate → CDP-1,2-ditetradec-7-enoylglycerol + Diphosphate  (cytosol)
   Genes: ECP03048164_RS02710 or ECP03048164_RS09965

44. CDP-Diacylglycerol pyrophostatase (n-C14:1), EC 3.6.1.26
   CDP-1,2-ditetradec-7-enoylglycerol + H2O → CMP + 2 H+ + 1,2-ditetradec-7-enoyl-sn-glycerol 3-phosphate  (cytosol)
   Genes: ECP03048164_RS23090

45. Phosphatidylglycerol synthase (n-C14:1), EC 2.7.8.5
   CDP-1,2-ditetradec-7-enoylglycerol + Glycerol 3-phosphate → CMP + H+ + Phosphatidylglycerophosphate (ditetradec-7-enoyl, n-C14:1)  (cytosol)
   Genes: ECP03048164_RS10825 or ECP03048164_RS09960

46. phosphatidylglycerol phosphate phosphatase (n-C14:1), EC 3.1.3.27
   H2O + Phosphatidylglycerophosphate (ditetradec-7-enoyl, n-C14:1) → Phosphatidylglycerol (ditetradec-7-enoyl, n-C14:1) + phosphate  (cytosol)
   Genes: ECP03048164_RS04080 or ECP03048164_RS09265

47. Phosphatidylserine syntase (n-C14:1), EC 2.7.8.8
   CDP-1,2-ditetradec-7-enoylglycerol + L-serine → CMP + H+ + phosphatidylserine (ditetradec-7-enoyl, n-C14:1)  (cytosol)
   Genes: ECP03048164_RS15895

48. Phosphatidylserine decarboxylase (n-C14:1), EC 4.1.1.65
   H+ + phosphatidylserine (ditetradec-7-enoyl, n-C14:1) → CO2 + phosphatidylethanolamine (ditetradec-7-enoyl, n-C14:1)  (cytosol)
   Genes: ECP03048164_RS24620

49. Lysophospholipase L1 (2-acylglycerophosphotidate, n-C14:1), EC 3.1.1.5
   1-tetradec-7-enoyl-sn-glycerol 3-phosphate + H2O → Glycerol 3-phosphate + H+ + tetradecenoate (n-C14:1)  (cytosol)
   Genes: ECP03048164_RS22595

50. glycerol-3-phosphate acyltransferase (C16:0), EC 2.3.1.15
   Glycerol 3-phosphate + Palmitoyl-ACP (n-C16:0ACP) → 1-hexadecanoyl-sn-glycerol 3-phosphate + acyl carrier protein  (cytosol)
   Genes: ECP03048164_RS23975 or (ECP03048164_RS07885 and ECP03048164_RS18440)

51. palmitoyl-1-acylglycerol-3-phosphate O-acyltransferase, EC 2.3.1.51
   1-hexadecanoyl-sn-glycerol 3-phosphate + Palmitoyl-CoA (n-C16:0CoA) → CoA + 1,2-dihexadecanoyl-sn-glycerol 3-phosphate  (cytosol)
   Genes: ECP03048164_RS18230

52. CDP-diacylglycerol synthetase (n-C16:0), EC 2.7.7.41
   CTP + H+ + 1,2-dihexadecanoyl-sn-glycerol 3-phosphate → CDP-1,2-dihexadecanoylglycerol + Diphosphate  (cytosol)
   Genes: ECP03048164_RS09965 or ECP03048164_RS02710

53. CDP-Diacylglycerol pyrophostatase (n-C16:0), EC 3.6.1.26
   CDP-1,2-dihexadecanoylglycerol + H2O → CMP + 2 H+ + 1,2-dihexadecanoyl-sn-glycerol 3-phosphate  (cytosol)
   Genes: ECP03048164_RS23090

54. Phosphatidylglycerol synthase (n-C16:0), EC 2.7.8.5
   CDP-1,2-dihexadecanoylglycerol + Glycerol 3-phosphate → CMP + H+ + Phosphatidylglycerophosphate (dihexadecanoyl, n-C16:0)  (cytosol)
   Genes: ECP03048164_RS10825 or ECP03048164_RS09960

55. phosphatidylglycerol phosphate phosphatase (n-C16:0), EC 3.1.3.27
   H2O + Phosphatidylglycerophosphate (dihexadecanoyl, n-C16:0) → Phosphatidylglycerol (dihexadecanoyl, n-C16:0) + phosphate  (cytosol)
   Genes: ECP03048164_RS04080 or ECP03048164_RS09265

56. Phosphatidylserine syntase (n-C16:0), EC 2.7.8.8
   CDP-1,2-dihexadecanoylglycerol + L-serine → CMP + H+ + phosphatidylserine (dihexadecanoyl, n-C16:0)  (cytosol)
   Genes: ECP03048164_RS15895

57. Phosphatidylserine decarboxylase (n-C16:0), EC 4.1.1.65
   H+ + phosphatidylserine (dihexadecanoyl, n-C16:0) → CO2 + phosphatidylethanolamine (dihexadecanoyl, n-C16:0)  (cytosol)
   Genes: ECP03048164_RS24620

58. 1-hexadecanoyl-sn-glycerol 3-phosphate O-acyltransferase (n-C16:0), EC 2.3.1.51
   1-hexadecanoyl-sn-glycerol 3-phosphate + Palmitoyl-ACP (n-C16:0ACP) → acyl carrier protein + 1,2-dihexadecanoyl-sn-glycerol 3-phosphate  (cytosol)
   Genes: ECP03048164_RS18230

59. Lysophospholipase L1 (2-acylglycerophosphotidate, n-C16:0), EC 3.1.1.5
   1-hexadecanoyl-sn-glycerol 3-phosphate + H2O → Glycerol 3-phosphate + H+ + Hexadecanoate (n-C16:0)  (cytosol)
   Genes: ECP03048164_RS22595

60. glycerol-3-phosphate acyltransferase (C16:1), EC 2.3.1.15
   Glycerol 3-phosphate + cis-hexadec-9-enoyl-[acyl-carrier protein] (n-C16:1) → 1-hexadec-9-enoyl-sn-glycerol 3-phosphate + acyl carrier protein  (cytosol)
   Genes: ECP03048164_RS23975 or (ECP03048164_RS18440 and ECP03048164_RS07885)

61. 1-hexadec-7-enoyl-sn-glycerol 3-phosphate O-acyltransferase (n-C16:1), EC 2.3.1.51
   1-hexadec-9-enoyl-sn-glycerol 3-phosphate + cis-hexadec-9-enoyl-[acyl-carrier protein] (n-C16:1) → acyl carrier protein + 1,2-dihexadec-9-enoyl-sn-glycerol 3-phosphate  (cytosol)
   Genes: ECP03048164_RS18230

62. CDP-diacylglycerol synthetase (n-C16:1), EC 2.7.7.41
   CTP + H+ + 1,2-dihexadec-9-enoyl-sn-glycerol 3-phosphate → CDP-1,2-dihexadec-9-enoylglycerol + Diphosphate  (cytosol)
   Genes: ECP03048164_RS09965 or ECP03048164_RS02710

63. CDP-Diacylglycerol pyrophostatase (n-C16:1), EC 3.6.1.26
   CDP-1,2-dihexadec-9-enoylglycerol + H2O → CMP + 2 H+ + 1,2-dihexadec-9-enoyl-sn-glycerol 3-phosphate  (cytosol)
   Genes: ECP03048164_RS23090

64. Phosphatidylglycerol synthase (n-C16:1), EC 2.7.8.5
   CDP-1,2-dihexadec-9-enoylglycerol + Glycerol 3-phosphate → CMP + H+ + Phosphatidylglycerophosphate (dihexadec-9-enoyl, n-C16:1)  (cytosol)
   Genes: ECP03048164_RS10825 or ECP03048164_RS09960

65. phosphatidylglycerol phosphate phosphatase (n-C16:1), EC 3.1.3.27
   H2O + Phosphatidylglycerophosphate (dihexadec-9-enoyl, n-C16:1) → Phosphatidylglycerol (dihexadec-9-enoyl, n-C16:1) + phosphate  (cytosol)
   Genes: ECP03048164_RS04080 or ECP03048164_RS09265

66. Phosphatidylserine syntase (n-C16:1), EC 2.7.8.8
   CDP-1,2-dihexadec-9-enoylglycerol + L-serine → CMP + H+ + phosphatidylserine (dihexadec-9-enoyl, n-C16:1)  (cytosol)
   Genes: ECP03048164_RS15895

67. Phosphatidylserine decarboxylase (n-C16:1), EC 4.1.1.65
   H+ + phosphatidylserine (dihexadec-9-enoyl, n-C16:1) → CO2 + phosphatidylethanolamine (dihexadec-9enoyl, n-C16:1)  (cytosol)
   Genes: ECP03048164_RS24620

68. Lysophospholipase L1 (2-acylglycerophosphotidate, n-C16:1), EC 3.1.1.5
   1-hexadec-9-enoyl-sn-glycerol 3-phosphate + H2O → Glycerol 3-phosphate + H+ + Hexadecenoate (n-C16:1)  (cytosol)
   Genes: ECP03048164_RS22595

69. glycerol-3-phosphate acyltransferase (C18:0), EC 2.3.1.15
   Glycerol 3-phosphate + Octadecanoyl-ACP (n-C18:0ACP) → 1-octadecanoyl-sn-glycerol 3-phosphate + acyl carrier protein  (cytosol)
   Genes: ECP03048164_RS23975 or (ECP03048164_RS07885 and ECP03048164_RS18440)

70. stearoyl-1-acylglycerol-3-phosphate O-acyltransferase, EC 2.3.1.51
   1-octadecanoyl-sn-glycerol 3-phosphate + Stearoyl-CoA (n-C18:0CoA) → CoA + 1,2-dioctadecanoyl-sn-glycerol 3-phosphate  (cytosol)
   Genes: ECP03048164_RS18230

71. CDP-diacylglycerol synthetase (n-C18:0), EC 2.7.7.41
   CTP + H+ + 1,2-dioctadecanoyl-sn-glycerol 3-phosphate → CDP-1,2-dioctadecanoylglycerol + Diphosphate  (cytosol)
   Genes: ECP03048164_RS09965 or ECP03048164_RS02710

72. CDP-Diacylglycerol pyrophostatase (n-C18:0), EC 3.6.1.26
   CDP-1,2-dioctadecanoylglycerol + H2O → CMP + 2 H+ + 1,2-dioctadecanoyl-sn-glycerol 3-phosphate  (cytosol)
   Genes: ECP03048164_RS23090

73. Phosphatidylglycerol synthase (n-C18:0), EC 2.7.8.5
   CDP-1,2-dioctadecanoylglycerol + Glycerol 3-phosphate → CMP + H+ + Phosphatidylglycerophosphate (dioctadecanoyl, n-C18:0)  (cytosol)
   Genes: ECP03048164_RS09960 or ECP03048164_RS10825

74. phosphatidylglycerol phosphate phosphatase (n-C18:0), EC 3.1.3.27
   H2O + Phosphatidylglycerophosphate (dioctadecanoyl, n-C18:0) → Phosphatidylglycerol (dioctadecanoyl, n-C18:0) + phosphate  (cytosol)
   Genes: ECP03048164_RS04080 or ECP03048164_RS09265

75. Phosphatidylserine syntase (n-C18:0), EC 2.7.8.8
   CDP-1,2-dioctadecanoylglycerol + L-serine → CMP + H+ + phosphatidylserine (dioctadecanoyl, n-C18:0)  (cytosol)
   Genes: ECP03048164_RS15895

76. Phosphatidylserine decarboxylase (n-C18:0), EC 4.1.1.65
   H+ + phosphatidylserine (dioctadecanoyl, n-C18:0) → CO2 + phosphatidylethanolamine (dioctadecanoyl, n-C18:0)  (cytosol)
   Genes: ECP03048164_RS24620

77. 1-octadecanoyl-sn-glycerol 3-phosphate O-acyltransferase (n-C18:0), EC 2.3.1.51
   1-octadecanoyl-sn-glycerol 3-phosphate + Octadecanoyl-ACP (n-C18:0ACP) → acyl carrier protein + 1,2-dioctadecanoyl-sn-glycerol 3-phosphate  (cytosol)
   Genes: ECP03048164_RS18230

78. Lysophospholipase L1 (2-acylglycerophosphotidate, n-C18:0), EC 3.1.1.5
   1-octadecanoyl-sn-glycerol 3-phosphate + H2O → Glycerol 3-phosphate + H+ + octadecanoate (n-C18:0)  (cytosol)
   Genes: ECP03048164_RS22595

79. glycerol-3-phosphate acyltransferase (C18:1), EC 2.3.1.15
   Glycerol 3-phosphate + cis-octadec-11-enoyl-[acyl-carrier protein] (n-C18:1) → 1-octadec-11-enoyl-sn-glycerol 3-phosphate + acyl carrier protein  (cytosol)
   Genes: ECP03048164_RS23975 or (ECP03048164_RS18440 and ECP03048164_RS07885)

80. 1-octadec-7-enoyl-sn-glycerol 3-phosphate O-acyltransferase (n-C18:1), EC 2.3.1.51
   1-octadec-11-enoyl-sn-glycerol 3-phosphate + cis-octadec-11-enoyl-[acyl-carrier protein] (n-C18:1) → acyl carrier protein + 1,2-dioctadec-11-enoyl-sn-glycerol 3-phosphate  (cytosol)
   Genes: ECP03048164_RS18230

81. CDP-diacylglycerol synthetase (n-C18:1), EC 2.7.7.41
   CTP + H+ + 1,2-dioctadec-11-enoyl-sn-glycerol 3-phosphate → CDP-1,2-dioctadec-11-enoylglycerol + Diphosphate  (cytosol)
   Genes: ECP03048164_RS02710 or ECP03048164_RS09965

82. CDP-Diacylglycerol pyrophostatase (n-C18:1), EC 3.6.1.26
   CDP-1,2-dioctadec-11-enoylglycerol + H2O → CMP + 2 H+ + 1,2-dioctadec-11-enoyl-sn-glycerol 3-phosphate  (cytosol)
   Genes: ECP03048164_RS23090

83. Phosphatidylglycerol synthase (n-C18:1), EC 2.7.8.5
   CDP-1,2-dioctadec-11-enoylglycerol + Glycerol 3-phosphate → CMP + H+ + Phosphatidylglycerophosphate (dioctadec-11-enoyl, n-C18:1)  (cytosol)
   Genes: ECP03048164_RS10825 or ECP03048164_RS09960

84. phosphatidylglycerol phosphate phosphatase (n-C18:1), EC 3.1.3.27
   H2O + Phosphatidylglycerophosphate (dioctadec-11-enoyl, n-C18:1) → Phosphatidylglycerol (dioctadec-11-enoyl, n-C18:1) + phosphate  (cytosol)
   Genes: ECP03048164_RS04080 or ECP03048164_RS09265

85. Phosphatidylserine syntase (n-C18:1), EC 2.7.8.8
   CDP-1,2-dioctadec-11-enoylglycerol + L-serine → CMP + H+ + phosphatidylserine (dioctadec-11-enoyl, n-C18:1)  (cytosol)
   Genes: ECP03048164_RS15895

86. Phosphatidylserine decarboxylase (n-C18:1), EC 4.1.1.65
   H+ + phosphatidylserine (dioctadec-11-enoyl, n-C18:1) → CO2 + phosphatidylethanolamine (dioctadec-11-enoyl, n-C18:1)  (cytosol)
   Genes: ECP03048164_RS24620

87. Lysophospholipase L1 (2-acylglycerophosphotidate, n-C18:1), EC 3.1.1.5
   1-octadec-11-enoyl-sn-glycerol 3-phosphate + H2O → Glycerol 3-phosphate + H+ + octadecenoate (n-C18:1)  (cytosol)
   Genes: ECP03048164_RS22595

88. anteisopentadecanoyl-glycerol-3-phosphate O-acyltransferase, EC 2.3.1.15
   fa4coa,Anteiso-C15:0 CoA Anteisopentadecanoyl-CoA + Glycerol 3-phosphate + H+ → 1-anteisopentadecanoyl-sn-glycerol 3-phosphate (12-methyl-tetradecanoyl, anteiso-C15) + CoA  (cytosol)
   Genes: ECP03048164_RS23975 or (ECP03048164_RS07885 and ECP03048164_RS18440)

89. anteisopentadecanoyl-1-acylglycerol-3-phosphate O-acyltransferase, EC 2.3.1.51
   1-anteisopentadecanoyl-sn-glycerol 3-phosphate (12-methyl-tetradecanoyl, anteiso-C15) + fa4coa,Anteiso-C15:0 CoA Anteisopentadecanoyl-CoA → CoA + H+ + 1,2-dianteisopentadecanoyl-sn-glycerol 3-phosphate (12-methyl-tetradecanoyl, anteiso-C15)  (cytosol)
   Genes: ECP03048164_RS18230

90. anteisopentadecanoyl-phosphatidate cytidylyltransferase, EC 2.7.7.41
   CTP + H+ + 1,2-dianteisopentadecanoyl-sn-glycerol 3-phosphate (12-methyl-tetradecanoyl, anteiso-C15) → CDP-1,2-dianteisopentadecanoylglycerol (12-methyl-tetradecanoyl, anteiso-C15) + Diphosphate  (cytosol)
   Genes: ECP03048164_RS02710 or ECP03048164_RS09965

91. anteisopentadecanoyl-CDPdiacylglycerolsn-glycerol-3-phosphate 3-phosphatidyltransferase, EC 2.7.8.5
   CDP-1,2-dianteisopentadecanoylglycerol (12-methyl-tetradecanoyl, anteiso-C15) + Glycerol 3-phosphate → CMP + H+ + Phosphatidylglycerophosphate (12-methyl-tetradecanoyl, anteiso-C15)  (cytosol)
   Genes: ECP03048164_RS10825 or ECP03048164_RS09960

92. anteisopentadecanoyl-Phosphatidylglycerophosphate phosphohydrolase, EC 3.1.3.27
   H2O + Phosphatidylglycerophosphate (12-methyl-tetradecanoyl, anteiso-C15) → Phosphatidylglycerol (12-methyl-tetradecanoyl, anteiso-C15) + phosphate  (cytosol)
   Genes: ECP03048164_RS04080 or ECP03048164_RS09265

93. anteisopentadecanoyl-CDPdiacylglycerol-serine O-phosphatidyltransferase, EC 2.7.8.8
   CDP-1,2-dianteisopentadecanoylglycerol (12-methyl-tetradecanoyl, anteiso-C15) + L-serine → CMP + H+ + Phosphatidylserine (12-methyl-tetradecanoyl, anteiso-C15)  (cytosol)
   Genes: ECP03048164_RS15895

94. anteisopentadecanoyl-phosphatidylserine decarboxylase, EC 4.1.1.65
   H+ + Phosphatidylserine (12-methyl-tetradecanoyl, anteiso-C15) → CO2 + Phosphatidylethanolamine (12-methyl-tetradecanoyl, anteiso-C15)  (cytosol)
   Genes: ECP03048164_RS24620

95. anteisoheptadecanoyl-glycerol-3-phosphate O-acyltransferase, EC 2.3.1.15
   fa12coa,Anteiso-C17:0 CoA Anteisoheptadecanoyl-CoA + Glycerol 3-phosphate → 1-anteisoheptadecanoyl-sn-glycerol 3-phosphate (14-methyl-hexadecanoyl, anteiso-C17) + CoA  (cytosol)
   Genes: ECP03048164_RS23975 or (ECP03048164_RS07885 and ECP03048164_RS18440)

96. anteisoheptadecanoyl-1-acylglycerol-3-phosphate O-acyltransferase, EC 2.3.1.51
   1-anteisoheptadecanoyl-sn-glycerol 3-phosphate (14-methyl-hexadecanoyl, anteiso-C17) + fa12coa,Anteiso-C17:0 CoA Anteisoheptadecanoyl-CoA → CoA + 1,2-dianteisoheptadecanoyl-sn-glycerol 3-phosphate (14-methyl-hexadecanoyl, anteiso-C17)  (cytosol)
   Genes: ECP03048164_RS18230

97. anteisoheptadecanoyl-phosphatidate cytidylyltransferase, EC 2.7.7.41
   CTP + H+ + 1,2-dianteisoheptadecanoyl-sn-glycerol 3-phosphate (14-methyl-hexadecanoyl, anteiso-C17) → CDP-1,2-dianteisoheptadecanoylglycerol (14-methyl-hexadecanoyl, anteiso-C17) + Diphosphate  (cytosol)
   Genes: ECP03048164_RS09965 or ECP03048164_RS02710

Subsystem: Glycerophospholipid metabolism